Polaromonas sp. JS666 SEED model (ModelSEED/ProjectNotebooks): Proline, 4-hydroxyproline uptake and utilization
Organism: Polaromonas sp. JS666
4 reactions and 2 genes.

1. L-Glutamate 5-semialdehyde:NAD+ oxidoreductase (rxn00183), EC 1.5.1.12
   H2O + NAD + L-Glutamate5-semialdehyde <-> NADH + L-Glutamate + 2 H+  (cytosol)
   Genes: peg.4409

2. Proline dehydrogenase (rxn09188), EC 1.5.99.8
   FAD + L-Proline <-> FADH2 + 1-Pyrroline-5-carboxylate  (cytosol)
   Genes: peg.4409

3. L-Proline,2-oxoglutarate:oxygen oxidoreductase (4-hydroxylating) (rxn00932), EC 1.14.11.2
   O2 + 2-Oxoglutarate + L-Proline -> CO2 + Succinate + trans-4-Hydroxy-L-proline  (cytosol)
   Genes: peg.1626

4. trans-4-Hydroxy-L-proline:NAD+ oxidoreductase (rxn02359), EC 1.5.1.12
   FAD + trans-4-Hydroxy-L-proline <-> FADH2 + 3-Hydroxy-L-1-pyrroline-5-carboxylate  (cytosol)
   Genes: peg.4409